succinate to chytochrome c oxidase via cytochrome c6 in an organism or community that the file does not name
Subsystem of B22L (wtscott31/megasphaera-mjr8396c-gem), a genome-scale metabolic model of an organism or community that the file does not name. It holds 7 reactions and 1 gene.

1. fumarate reductase (rxn08527_c0), EC 1.3.5.1
   Fumarate + Menaquinol 8 => Succinate + Menaquinone 8  (cytosol)
   Genes: NZ_CP007443_1_614

2. fumarate reductase complex (i.e. FRD, involved in anaerobic respiration, repressed in aerobic respiration) (rxn09272_c0), EC 1.3.5.1
   Succinate + Ubiquinone-8 => Fumarate + Ubiquinol-8  (cytosol)
   Genes: NZ_CP007443_1_614

3. fumarate reductase (rxn08528_c0), EC 1.3.5.1
   Fumarate + 2-Demethylmenaquinol 8 => Succinate + 2-Demethylmenaquinone 8  (cytosol)
   Genes: NZ_CP007443_1_614

4. Succinic dehydrogenase (rxn09417_c0), EC 1.3.5.1
   Succinate + Ubiquinone-6 => Fumarate + Ubiquinol-6  (cytosol)
   Genes: NZ_CP007443_1_614

5. fumarate reductase (rxn10619_c0), EC 1.3.5.1
   Fumarate + Menaquinol6 => Succinate + Menaquinone6  (cytosol)
   Genes: NZ_CP007443_1_614

6. succinate dehydrogenase (menaquinol 7:0 proton) (rxn13706_c0), EC 1.3.5.1
   Fumarate [cytosol] + mql7 [extracellular space] <=> Succinate [cytosol] + Menaquinone 7 [extracellular space]
   Genes: NZ_CP007443_1_614

7. succinate dehydrogenase (methylmenaquinol 7: 0proton) (rxn13707_c0), EC 1.3.5.1
   Fumarate [cytosol] + methymenaquinol 7 [extracellular space] => Succinate [cytosol] + methylmenaquinone 7 [extracellular space]
   Genes: NZ_CP007443_1_614